Fatty acid oxidation in Neisseria cinerea ATCC 14685
Subsystem of AGORA 1.03 Neisseria cinerea ATCC 14685, a genome-scale metabolic model of Neisseria cinerea ATCC 14685. It holds 4 reactions and 4 genes.

- Acetyl-CoA + ATP + Bicarbonate → ADP + H+ + Malonyl-CoA + phosphate in the cytosol. Acetyl Coenzyme A Carboxylase (EC 6.4.1.2), encoded by 546262.4.peg.1203.
- acyl carrier protein + Malonyl-CoA ⇌ CoA + Malonyl-[acyl-carrier protein] in the cytosol. Malonyl Coenzyme A-Acp Transacylase (EC 2.3.1.-, 2.3.1.0, 2.3.1.39), encoded by 546262.4.peg.1203.
- H2O + Octanoyl-ACP (n-C8:0ACP) → acyl carrier protein + H+ + octanoate (n-C8:0) in the cytosol. fatty-acyl-ACP hydrolase (EC 3.1.2.21), encoded by g.2181.peg.1482.
- acyl carrier protein + Acetyl-CoA ⇌ Acetyl-ACP + CoA in the cytosol. Acetyl Coenzyme A Acp Transacylase (EC 2.3.1.-, 2.3.1.179, 2.3.1.180), encoded by g.2181.peg.1612 and g.2181.peg.1956.